AGORA2 Escherichia coli O113 H21 str CL 3: Transport, periplasmatic (part 3 of 5)
Organism: Escherichia coli O113 H21 str CL 3
1147 reactions.

452. beta-glucuronidase reaction product export Etravarine Dihydroxylated (M4  M5  M6), periplasmatic
   Etravarine Dihydroxylated (M4, M5, M6) [cytosol] → Etravarine Dihydroxylated (M4, M5, M6) [periplasm]

453. Etravarine Dihydroxylated (M4, M5, M6) diffusion extracellular to periplasm
   Etravarine Dihydroxylated (M4, M5, M6) [extracellular space] ⇌ Etravarine Dihydroxylated (M4, M5, M6) [periplasm]

454. Dihydroxyvoriconazole Glucuronide diffusion extracellular to periplasm
   Dihydroxyvoriconazole Glucuronide [extracellular space] ⇌ Dihydroxyvoriconazole Glucuronide [periplasm]

455. Glucuronate transport in via proton symport Dihydroxyvoriconazole Glucuronide, periplasmatic
   Dihydroxyvoriconazole Glucuronide [periplasm] + H+ [periplasm] → Dihydroxyvoriconazole Glucuronide [cytosol] + H+ [cytosol]

456. beta-glucuronidase reaction product export Dihydroxyvoriconazole, periplasmatic
   Dihydroxyvoriconazole [cytosol] → Dihydroxyvoriconazole [periplasm]

457. Dihydroxyvoriconazole diffusion extracellular to periplasm
   Dihydroxyvoriconazole [extracellular space] ⇌ Dihydroxyvoriconazole [periplasm]

458. 2-deoxy-D-ribose diffusion extracellular to periplasm
   2-deoxy-D-ribose [extracellular space] ⇌ 2-deoxy-D-ribose [periplasm]

459. Deoxyribose transport via ABC system, periplasmatic
   ATP [cytosol] + 2-deoxy-D-ribose [periplasm] + H2O [cytosol] → ADP [cytosol] + 2-deoxy-D-ribose [cytosol] + H+ [cytosol] + phosphate [cytosol]

460. Deoxyuridine diffusion extracellular to periplasm
   Deoxyuridine [extracellular space] ⇌ Deoxyuridine [periplasm]

461. deoxyuridine transport in via proton symport, periplasmatic
   Deoxyuridine [periplasm] + H+ [periplasm] → Deoxyuridine [cytosol] + H+ [cytosol]

462. Dextrorphan O-Glucuronide diffusion extracellular to periplasm
   Dextrorphan O-Glucuronide [extracellular space] ⇌ Dextrorphan O-Glucuronide [periplasm]

463. Glucuronate transport in via proton symport Dextrorphan O-Glucuronide, periplasmatic
   Dextrorphan O-Glucuronide [periplasm] + H+ [periplasm] → Dextrorphan O-Glucuronide [cytosol] + H+ [cytosol]

464. beta-glucuronidase reaction product export Dextrorphan, periplasmatic
   Dextrorphan [cytosol] → Dextrorphan [periplasm]

465. Dextrorphan diffusion extracellular to periplasm
   Dextrorphan [extracellular space] ⇌ Dextrorphan [periplasm]

466. Efavirenz Glucuronide diffusion extracellular to periplasm
   Efavirenz Glucuronide [extracellular space] ⇌ Efavirenz Glucuronide [periplasm]

467. Glucuronate transport in via proton symport Efavirenz Glucuronide, periplasmatic
   Efavirenz Glucuronide [periplasm] + H+ [periplasm] → Efavirenz Glucuronide [cytosol] + H+ [cytosol]

468. beta-glucuronidase reaction product export Efavirenz, periplasmatic
   Efavirenz [cytosol] → Efavirenz [periplasm]

469. Efavirenz diffusion extracellular to periplasm
   Efavirenz [extracellular space] ⇌ Efavirenz [periplasm]

470. Eltrombopag Glucuronide (M2) diffusion extracellular to periplasm
   Eltrombopag Glucuronide (M2) [extracellular space] ⇌ Eltrombopag Glucuronide (M2) [periplasm]

471. Glucuronate transport in via proton symport Eltrombopag Glucuronide (M2), periplasmatic
   Eltrombopag Glucuronide (M2) [periplasm] + H+ [periplasm] → Eltrombopag Glucuronide (M2) [cytosol] + H+ [cytosol]

472. Eltrombopag M3 (Glucuronide Conjugate) diffusion extracellular to periplasm
   Eltrombopag M3 (Glucuronide Conjugate) [extracellular space] ⇌ Eltrombopag M3 (Glucuronide Conjugate) [periplasm]

473. Glucuronate transport in via proton symport Eltrombopag M3 (Glucuronide Conjugate), periplasmatic
   Eltrombopag M3 (Glucuronide Conjugate) [periplasm] + H+ [periplasm] → Eltrombopag M3 (Glucuronide Conjugate) [cytosol] + H+ [cytosol]

474. Eltrombopag M4 (Glucuronide Conjugate) diffusion extracellular to periplasm
   Eltrombopag M4 (Glucuronide Conjugate) [extracellular space] ⇌ Eltrombopag M4 (Glucuronide Conjugate) [periplasm]

475. Glucuronate transport in via proton symport Eltrombopag M4 (Glucuronide Conjugate), periplasmatic
   Eltrombopag M4 (Glucuronide Conjugate) [periplasm] + H+ [periplasm] → Eltrombopag M4 (Glucuronide Conjugate) [cytosol] + H+ [cytosol]

476. beta-glucuronidase reaction product export Eltrombopag, periplasmatic
   Eltrombopag [cytosol] → Eltrombopag [periplasm]

477. Eltrombopag diffusion extracellular to periplasm
   Eltrombopag [extracellular space] ⇌ Eltrombopag [periplasm]

478. 17beta-estradiol 3-glucosiduronic acid diffusion extracellular to periplasm
   17beta-estradiol 3-glucosiduronic acid [extracellular space] ⇌ 17beta-estradiol 3-glucosiduronic acid [periplasm]

479. Glucuronate transport in via proton symport estradiol-17-glucuronide, periplasmatic
   17beta-estradiol 3-glucosiduronic acid [periplasm] + H+ [periplasm] → 17beta-estradiol 3-glucosiduronic acid [cytosol] + H+ [cytosol]

480. beta-glucuronidase reaction product export estradiol, periplasmatic
   Estradiol c [cytosol] → Estradiol c [periplasm]

481. estradiol diffusion extracellular to periplasm
   Estradiol c [extracellular space] ⇌ Estradiol c [periplasm]

482. 16-Glucuronide-estriol diffusion extracellular to periplasm
   16-Glucuronide-estriol [extracellular space] ⇌ 16-Glucuronide-estriol [periplasm]

483. Glucuronate transport in via proton symport estriol-16-glucuronide, periplasmatic
   16-Glucuronide-estriol [periplasm] + H+ [periplasm] → 16-Glucuronide-estriol [cytosol] + H+ [cytosol]

484. beta-glucuronidase reaction product export estriol, periplasmatic
   Estriol c [cytosol] → Estriol c [periplasm]

485. estriol diffusion extracellular to periplasm
   Estriol c [extracellular space] ⇌ Estriol c [periplasm]

486. estrone 3-glucosiduronic acid diffusion extracellular to periplasm
   estrone 3-glucosiduronic acid [extracellular space] ⇌ estrone 3-glucosiduronic acid [periplasm]

487. Glucuronate transport in via proton symport Estrone-3-glucuronide, periplasmatic
   estrone 3-glucosiduronic acid [periplasm] + H+ [periplasm] → estrone 3-glucosiduronic acid [cytosol] + H+ [cytosol]

488. estrone diffusion extracellular to periplasm
   Estrone cytosol [extracellular space] ⇌ Estrone cytosol [periplasm]

489. beta-glucuronidase reaction product export estrone, periplasmatic
   Estrone cytosol [cytosol] → Estrone cytosol [periplasm]

490. etha[c] diffusion extracellular to periplasm
   Ethanolamine [extracellular space] ⇌ Ethanolamine [periplasm]

491. Ethanolamine transport in via proton symport, periplasmatic
   Ethanolamine [periplasm] + H+ [periplasm] → Ethanolamine [cytosol] + H+ [cytosol]

492. ethanesulfonate diffusion extracellular to periplasm
   ethanesulfonate [extracellular space] ⇌ ethanesulfonate [periplasm]

493. ethanesulfonate transport via ABC system, periplasmatic
   ATP [cytosol] + ethanesulfonate [periplasm] + H2O [cytosol] → ADP [cytosol] + ethanesulfonate [cytosol] + H+ [cytosol] + phosphate [cytosol]

494. ethanol diffusion extracellular to periplasm
   Ethanol [extracellular space] ⇌ Ethanol [periplasm]

495. ethanol reversible transport via proton symport, periplasmatic
   Ethanol [periplasm] + H+ [periplasm] ⇌ Ethanol [cytosol] + H+ [cytosol]

496. Ezetimibe Glucuronide diffusion extracellular to periplasm
   Ezetimibe Glucuronide [extracellular space] ⇌ Ezetimibe Glucuronide [periplasm]

497. Glucuronate transport in via proton symport Ezetimibe Glucuronide, periplasmatic
   Ezetimibe Glucuronide [periplasm] + H+ [periplasm] → Ezetimibe Glucuronide [cytosol] + H+ [cytosol]

498. beta-glucuronidase reaction product export Ezetimibe, periplasmatic
   Ezetimibe [cytosol] → Ezetimibe [periplasm]

499. Ezetimibe diffusion extracellular to periplasm
   Ezetimibe [extracellular space] ⇌ Ezetimibe [periplasm]

500. formaldehyde diffusion extracellular to periplasm
   formaldehyde [extracellular space] ⇌ formaldehyde [periplasm]

501. Free Diffusion, periplasmatic
   formaldehyde [periplasm] ⇌ formaldehyde [cytosol]

502. 5-Fluorocytosine diffusion extracellular to periplasm
   5-Fluorocytosine [extracellular space] ⇌ 5-Fluorocytosine [periplasm]

503. 5-fluorocytosine transport via Faciliated Diffusion, periplasmatic
   5-Fluorocytosine [periplasm] ⇌ 5-Fluorocytosine [cytosol]

504. Fe2+ diffusion extracellular to periplasm
   Fe2+ [extracellular space] ⇌ Fe2+ [periplasm]

505. iron (II) transport via ABC system, periplasmatic
   ATP [cytosol] + Fe2+ [periplasm] + H2O [cytosol] → ADP [cytosol] + Fe2+ [cytosol] + H+ [cytosol] + phosphate [cytosol]

506. Fe3+ diffusion extracellular to periplasm
   Fe3+ [extracellular space] ⇌ Fe3+ [periplasm]

507. iron (III) transport via ABC system, periplasmatic, EC 3.6.3.30
   ATP [cytosol] + Fe3+ [periplasm] + H2O [cytosol] → ADP [cytosol] + Fe3+ [cytosol] + H+ [cytosol] + phosphate [cytosol]

508. iron III transport, periplasmatic
   Fe3+ [periplasm] → Fe3+ [cytosol]

509. Ferrichrome diffusion extracellular to periplasm
   Ferrichrome [extracellular space] ⇌ Ferrichrome [periplasm]

510. Ferrichrome transport via ABC module, periplasmatic, EC 3.6.3.34
   ATP [cytosol] + Ferrichrome [periplasm] + H2O [cytosol] → ADP [cytosol] + Ferrichrome [cytosol] + H+ [cytosol] + phosphate [cytosol]

511. Folate secretion, periplasmatic
   Folate [cytosol] → Folate [periplasm]

512. Folate diffusion extracellular to periplasm
   Folate [extracellular space] ⇌ Folate [periplasm]

513. Formate diffusion extracellular to periplasm
   Formate [extracellular space] ⇌ Formate [periplasm]

514. formate transport in via proton symport, periplasmatic
   Formate [periplasm] + H+ [periplasm] ⇌ Formate [cytosol] + H+ [cytosol]

515. D-Fructuronate diffusion extracellular to periplasm
   D-Fructuronate [extracellular space] ⇌ D-Fructuronate [periplasm]

516. D-fructuronate transport via proton symport, reversible, periplasmatic
   D-Fructuronate [periplasm] + H+ [periplasm] ⇌ D-Fructuronate [cytosol] + H+ [cytosol]

517. D-Fructose diffusion extracellular to periplasm
   D-Fructose [extracellular space] ⇌ D-Fructose [periplasm]

518. D-fructose transport via PEP:Pyr PTS, periplasmatic
   D-Fructose [periplasm] + Phosphoenolpyruvate [cytosol] → D-Fructose 1-phosphate [cytosol] + Pyruvate [cytosol]

519. L-Fucose 1-phosphate diffusion extracellular to periplasm
   L-Fucose 1-phosphate [extracellular space] ⇌ L-Fucose 1-phosphate [periplasm]

520. Fucose 1-phosphate transport via phosphate antiport, periplasmatic
   L-Fucose 1-phosphate [periplasm] + 2 phosphate [cytosol] ⇌ L-Fucose 1-phosphate [cytosol] + 2 phosphate [periplasm]

521. Fumarate diffusion extracellular to periplasm
   Fumarate [extracellular space] ⇌ Fumarate [periplasm]

522. Fumarate transport via proton symport (2 H), periplasmatic
   Fumarate [periplasm] + 2 H+ [periplasm] → Fumarate [cytosol] + 2 H+ [cytosol]

523. Fumarate transport via diffusion, periplasmatic
   Fumarate [cytosol] ⇌ Fumarate [periplasm]

524. fumarate irreversible transport via symport, periplasmatic
   Fumarate [periplasm] + H+ [periplasm] → Fumarate [cytosol] + H+ [cytosol]

525. fluvstatin-glucuronide diffusion extracellular to periplasm
   fluvstatin-glucuronide [extracellular space] ⇌ fluvstatin-glucuronide [periplasm]

526. Glucuronate transport in via proton symport fluvstatin-glucuronide, periplasmatic
   fluvstatin-glucuronide [periplasm] + H+ [periplasm] → fluvstatin-glucuronide [cytosol] + H+ [cytosol]

527. des-isopropyl-dihydro-fluvastatin-tetranor-glucuronide diffusion extracellular to periplasm
   des-isopropyl-dihydro-fluvastatin-tetranor-glucuronide [extracellular space] ⇌ des-isopropyl-dihydro-fluvastatin-tetranor-glucuronide [periplasm]

528. Glucuronate transport in via proton symport des-isopropyl-dihydro-fluvastatin-tetranor-glucuronide, periplasmatic
   des-isopropyl-dihydro-fluvastatin-tetranor-glucuronide [periplasm] + H+ [periplasm] → des-isopropyl-dihydro-fluvastatin-tetranor-glucuronide [cytosol] + H+ [cytosol]

529. beta-glucuronidase reaction product export des-isopropyl-dihydro-fluvastatin-tetranor, periplasmatic
   des-isopropyl-dihydro-fluvastatin-tetranor [cytosol] → des-isopropyl-dihydro-fluvastatin-tetranor [periplasm]

530. des-isopropyl-dihydro-fluvastatin-tetranor diffusion extracellular to periplasm
   des-isopropyl-dihydro-fluvastatin-tetranor [extracellular space] ⇌ des-isopropyl-dihydro-fluvastatin-tetranor [periplasm]

531. beta-glucuronidase reaction product export fluvastatin, periplasmatic
   fluvastatin [cytosol] → fluvastatin [periplasm]

532. fluvastatin diffusion extracellular to periplasm
   fluvastatin [extracellular space] ⇌ fluvastatin [periplasm]

533. D-Glucose 6-phosphate diffusion extracellular to periplasm
   D-Glucose 6-phosphate [extracellular space] ⇌ D-Glucose 6-phosphate [periplasm]

534. Glucose-6-phosphate transport via phosphate antiport, periplasmatic
   D-Glucose 6-phosphate [periplasm] + 2 phosphate [cytosol] → D-Glucose 6-phosphate [cytosol] + 2 phosphate [periplasm]

535. D-Galactonate diffusion extracellular to periplasm
   D-Galactonate [extracellular space] ⇌ D-Galactonate [periplasm]

536. D-galactonate transport via proton symport, reversible, periplasmatic
   D-Galactonate [periplasm] + H+ [periplasm] ⇌ D-Galactonate [cytosol] + H+ [cytosol]

537. D-Galactarate diffusion extracellular to periplasm
   D-Galactarate [extracellular space] ⇌ D-Galactarate [periplasm]

538. galactarate transport in via proton symport, periplasmatic
   D-Galactarate [periplasm] + H+ [periplasm] ⇌ D-Galactarate [cytosol] + H+ [cytosol]

539. galactitol diffusion extracellular to periplasm
   galactitol [extracellular space] ⇌ galactitol [periplasm]

540. Galactitol transport via PEP:Pyr PTS, periplasmatic
   galactitol [periplasm] + Phosphoenolpyruvate [cytosol] → Galactitol 1-phosphate [cytosol] + Pyruvate [cytosol]

541. galacturonate transport in via proton symport, periplasmatic
   D-Galacturonate [cytosol] + H+ [cytosol] ⇌ D-Galacturonate [periplasm] + H+ [periplasm]

542. D-Galacturonate diffusion extracellular to periplasm
   D-Galacturonate [extracellular space] ⇌ D-Galacturonate [periplasm]

543. D-Galactose diffusion extracellular to periplasm
   D-Galactose [extracellular space] ⇌ D-Galactose [periplasm]

544. D-galactose transport via ABC system, periplasmatic, EC 3.6.3.17
   ATP [cytosol] + D-Galactose [periplasm] + H2O [cytosol] → ADP [cytosol] + D-Galactose [cytosol] + H+ [cytosol] + phosphate [cytosol]

545. Galactose Transport (Uniport), periplasmatic
   D-Galactose [periplasm] ⇌ D-Galactose [cytosol]

546. D-Galactose Transport via Proton Symport, periplasmatic
   D-Galactose [periplasm] + 2 H+ [periplasm] → D-Galactose [cytosol] + 2 H+ [cytosol]

547. D-Glucosamine diffusion extracellular to periplasm
   D-Glucosamine [extracellular space] ⇌ D-Glucosamine [periplasm]

548. D-glucosamine transport via PEP:Pyr PTS, periplasmatic
   D-Glucosamine [periplasm] + Phosphoenolpyruvate [cytosol] → D-Glucosamine 6-phosphate [cytosol] + Pyruvate [cytosol]

549. gamma-butyrobetaine transport, periplasmatic
   gamma-butyrobetaine [cytosol] → gamma-butyrobetaine [periplasm]

550. glucuronide-conjugate of 3-methoxy-acetaminophen diffusion extracellular to periplasm
   glucuronide-conjugate of 3-methoxy-acetaminophen [extracellular space] ⇌ glucuronide-conjugate of 3-methoxy-acetaminophen [periplasm]

551. Glucuronate transport in via proton symport glucuronide-conjugate of 3-methoxy-acetaminophen, periplasmatic
   glucuronide-conjugate of 3-methoxy-acetaminophen [periplasm] + H+ [periplasm] → glucuronide-conjugate of 3-methoxy-acetaminophen [cytosol] + H+ [cytosol]

552. D-gluconate diffusion extracellular to periplasm
   D-gluconate [extracellular space] ⇌ D-gluconate [periplasm]

553. D-gluconate transport via proton symport, reversible, periplasmatic
   D-gluconate [periplasm] + H+ [periplasm] ⇌ D-gluconate [cytosol] + H+ [cytosol]

554. D-glucarate(2-) diffusion extracellular to periplasm
   D-glucarate(2-) [extracellular space] ⇌ D-glucarate(2-) [periplasm]

555. glucarate transport in via proton symport, periplasmatic
   D-glucarate(2-) [periplasm] + H+ [periplasm] ⇌ D-glucarate(2-) [cytosol] + H+ [cytosol]

556. D-glucuronate diffusion extracellular to periplasm
   D-glucuronate [extracellular space] ⇌ D-glucuronate [periplasm]

557. glucuronate transport in via proton symport, periplasmatic
   D-glucuronate [periplasm] + H+ [periplasm] ⇌ D-glucuronate [cytosol] + H+ [cytosol]

558. D-glucose diffusion extracellular to periplasm
   D-glucose [extracellular space] ⇌ D-glucose [periplasm]

559. D-glucose transport via ABC system, periplasmatic, EC 3.6.3.17
   ATP [cytosol] + D-glucose [periplasm] + H2O [cytosol] → ADP [cytosol] + D-glucose [cytosol] + H+ [cytosol] + phosphate [cytosol]

560. D-glucose transport via PEP:Pyr PTS, periplasmatic
   D-glucose [periplasm] + Phosphoenolpyruvate [cytosol] → D-Glucose 6-phosphate [cytosol] + Pyruvate [cytosol]

561. L-glutamine diffusion extracellular to periplasm
   L-glutamine [extracellular space] ⇌ L-glutamine [periplasm]

562. L-glutamine transport via ABC system, periplasmatic, EC 3.6.3.21
   ATP [cytosol] + L-glutamine [periplasm] + H2O [cytosol] → ADP [cytosol] + L-glutamine [cytosol] + H+ [cytosol] + phosphate [cytosol]

563. L-glutamine reversible transport via proton symport, periplasmatic
   L-glutamine [periplasm] + H+ [periplasm] ⇌ L-glutamine [cytosol] + H+ [cytosol]

564. Galantamine Glucuronide diffusion extracellular to periplasm
   Galantamine Glucuronide [extracellular space] ⇌ Galantamine Glucuronide [periplasm]

565. Glucuronate transport in via proton symport Galantamine Glucuronide, periplasmatic
   Galantamine Glucuronide [periplasm] + H+ [periplasm] → Galantamine Glucuronide [cytosol] + H+ [cytosol]

566. beta-glucuronidase reaction product export Galantamine, periplasmatic
   Galantamine [cytosol] → Galantamine [periplasm]

567. Galantamine diffusion extracellular to periplasm
   Galantamine [extracellular space] ⇌ Galantamine [periplasm]

568. L-glutamate diffusion extracellular to periplasm
   L-glutamate [extracellular space] ⇌ L-glutamate [periplasm]

569. L-glutamate transport via ABC system, periplasmatic, EC 3.6.3.21
   ATP [cytosol] + L-glutamate [periplasm] + H2O [cytosol] → ADP [cytosol] + L-glutamate [cytosol] + H+ [cytosol] + phosphate [cytosol]

570. L-glutamate transport in via proton symport, periplasmatic
   L-glutamate [periplasm] + H+ [periplasm] → L-glutamate [cytosol] + H+ [cytosol]

571. Major Facilitator (Mfs) Tcdb:2.A.18.6.3, periplasmatic
   L-glutamate [periplasm] + Sodium [periplasm] → L-glutamate [cytosol] + Sodium [cytosol]

572. Glycyl-L-asparagine diffusion extracellular to periplasm
   Glycyl-L-asparagine [extracellular space] ⇌ Glycyl-L-asparagine [periplasm]

573. Glycyl-L-asparagine transport via ABC system, periplasmatic
   ATP [cytosol] + Glycyl-L-asparagine [periplasm] + H2O [cytosol] → ADP [cytosol] + Glycyl-L-asparagine [cytosol] + H+ [cytosol] + phosphate [cytosol]

574. Glycyl-L-aspartate diffusion extracellular to periplasm
   Glycyl-L-aspartate [extracellular space] ⇌ Glycyl-L-aspartate [periplasm]

575. Glycyl-L-aspartate transport via ABC system, periplasmatic
   ATP [cytosol] + Glycyl-L-aspartate [periplasm] + H2O [cytosol] → ADP [cytosol] + Glycyl-L-aspartate [cytosol] + H+ [cytosol] + phosphate [cytosol]

576. glycine betaine diffusion extracellular to periplasm
   glycine betaine [extracellular space] ⇌ glycine betaine [periplasm]

577. Glycine betaine transport via ABC system, periplasmatic
   ATP [cytosol] + glycine betaine [periplasm] + H2O [cytosol] → ADP [cytosol] + glycine betaine [cytosol] + H+ [cytosol] + phosphate [cytosol]

578. Glycine betaine transport via proton symport, reversible, periplasmatic
   glycine betaine [periplasm] + H+ [periplasm] ⇌ glycine betaine [cytosol] + H+ [cytosol]

579. Glycerol 3-phosphate diffusion extracellular to periplasm
   Glycerol 3-phosphate [extracellular space] ⇌ Glycerol 3-phosphate [periplasm]

580. sn-Glycerol 3-phosphate transport via ABC system, periplasmatic, EC 3.6.3.20
   ATP [cytosol] + Glycerol 3-phosphate [periplasm] + H2O [cytosol] → ADP [cytosol] + Glycerol 3-phosphate [cytosol] + H+ [cytosol] + phosphate [cytosol]

581. glycerol-3-phosphate transport in via proton symport irreversible, periplasmatic
   Glycerol 3-phosphate [periplasm] + H+ [periplasm] → Glycerol 3-phosphate [cytosol] + H+ [cytosol]

582. glycolate diffusion extracellular to periplasm
   glycolate [extracellular space] ⇌ glycolate [periplasm]

583. glycolate transport via proton symport, reversible, periplasmatic
   glycolate [periplasm] + H+ [periplasm] ⇌ glycolate [cytosol] + H+ [cytosol]

584. Gly-Cys diffusion extracellular to periplasm
   Gly-Cys [extracellular space] ⇌ Gly-Cys [periplasm]

585. Gly-Cys ABC transporter, periplasmatic
   ATP [cytosol] + Gly-Cys [periplasm] + H2O [cytosol] → ADP [cytosol] + Gly-Cys [cytosol] + H+ [cytosol] + phosphate [cytosol]

586. Glycerol diffusion extracellular to periplasm
   Glycerol [extracellular space] ⇌ Glycerol [periplasm]

587. Glycerol Transport via Channel, periplasmatic
   Glycerol [cytosol] ⇌ Glycerol [periplasm]

588. Glycyl-L-glutamine diffusion extracellular to periplasm
   Glycyl-L-glutamine [extracellular space] ⇌ Glycyl-L-glutamine [periplasm]

589. Glycyl-L-glutamine transport via ABC system, periplasmatic
   ATP [cytosol] + Glycyl-L-glutamine [periplasm] + H2O [cytosol] → ADP [cytosol] + Glycyl-L-glutamine [cytosol] + H+ [cytosol] + phosphate [cytosol]

590. Glycyl-L-glutamate diffusion extracellular to periplasm
   Glycyl-L-glutamate [extracellular space] ⇌ Glycyl-L-glutamate [periplasm]

591. Glycyl-L-glutamate transport via ABC system, periplasmatic
   ATP [cytosol] + Glycyl-L-glutamate [periplasm] + H2O [cytosol] → ADP [cytosol] + Glycyl-L-glutamate [cytosol] + H+ [cytosol] + phosphate [cytosol]

592. Glycylleucine diffusion extracellular to periplasm
   Glycylleucine [extracellular space] ⇌ Glycylleucine [periplasm]

593. Transport of Glycylleucine by the Apical Pept1 Amino Acid Transporters, periplasmatic
   Glycylleucine [periplasm] + H+ [periplasm] → Glycylleucine [cytosol] + H+ [cytosol]

594. Glycyl-L-methionine diffusion extracellular to periplasm
   Glycyl-L-methionine [extracellular space] ⇌ Glycyl-L-methionine [periplasm]

595. Glycyl-L-methionine transport via ABC system, periplasmatic
   ATP [cytosol] + Glycyl-L-methionine [periplasm] + H2O [cytosol] → ADP [cytosol] + Glycyl-L-methionine [cytosol] + H+ [cytosol] + phosphate [cytosol]

596. Glycylphenylalanine diffusion extracellular to periplasm
   Glycylphenylalanine [extracellular space] ⇌ Glycylphenylalanine [periplasm]

597. Glycyl-L-phenylalanine transport via ABC system, periplasmatic
   ATP [cytosol] + Glycylphenylalanine [periplasm] + H2O [cytosol] → ADP [cytosol] + Glycylphenylalanine [cytosol] + H+ [cytosol] + phosphate [cytosol]

598. Glycylproline diffusion extracellular to periplasm
   Glycylproline [extracellular space] ⇌ Glycylproline [periplasm]

599. Glycyl-L-proline transport via ABC system, periplasmatic
   ATP [cytosol] + Glycylproline [periplasm] + H2O [cytosol] → ADP [cytosol] + Glycylproline [cytosol] + H+ [cytosol] + phosphate [cytosol]

600. Glycyl-L-tyrosine diffusion extracellular to periplasm
   Glycyl-L-tyrosine [extracellular space] ⇌ Glycyl-L-tyrosine [periplasm]

601. Glycyl-L-tyrosine transport via ABC system, periplasmatic
   ATP [cytosol] + Glycyl-L-tyrosine [periplasm] + H2O [cytosol] → ADP [cytosol] + Glycyl-L-tyrosine [cytosol] + H+ [cytosol] + phosphate [cytosol]

602. Glycine diffusion extracellular to periplasm
   Glycine [extracellular space] ⇌ Glycine [periplasm]

603. Glycine Reversible Transport via Proton Symport, periplasmatic
   Glycine [periplasm] + H+ [periplasm] ⇌ Glycine [cytosol] + H+ [cytosol]

604. Gemfibrozil 1-O-Beta-Glucuronide diffusion extracellular to periplasm
   Gemfibrozil 1-O-Beta-Glucuronide [extracellular space] ⇌ Gemfibrozil 1-O-Beta-Glucuronide [periplasm]

605. Glucuronate transport in via proton symport Gemfibrozil 1-O-Beta-Glucuronide, periplasmatic
   Gemfibrozil 1-O-Beta-Glucuronide [periplasm] + H+ [periplasm] → Gemfibrozil 1-O-Beta-Glucuronide [cytosol] + H+ [cytosol]

606. M3 Glucuronide diffusion extracellular to periplasm
   M3 Glucuronide [extracellular space] ⇌ M3 Glucuronide [periplasm]

607. Glucuronate transport in via proton symport M3 Glucuronide, periplasmatic
   M3 Glucuronide [periplasm] + H+ [periplasm] → M3 Glucuronide [cytosol] + H+ [cytosol]

608. beta-glucuronidase reaction product export Gemfibrozil M3 (Benzoic Acid Metabolite), periplasmatic
   Gemfibrozil M3 (Benzoic Acid Metabolite) [cytosol] → Gemfibrozil M3 (Benzoic Acid Metabolite) [periplasm]

609. Gemfibrozil M3 (Benzoic Acid Metabolite) diffusion extracellular to periplasm
   Gemfibrozil M3 (Benzoic Acid Metabolite) [extracellular space] ⇌ Gemfibrozil M3 (Benzoic Acid Metabolite) [periplasm]

610. M2 Glucuronide diffusion extracellular to periplasm
   M2 Glucuronide [extracellular space] ⇌ M2 Glucuronide [periplasm]

611. Glucuronate transport in via proton symport M2 Glucuronide, periplasmatic
   M2 Glucuronide [periplasm] + H+ [periplasm] → M2 Glucuronide [cytosol] + H+ [cytosol]

612. beta-glucuronidase reaction product export Gemfibrozil M2 (Benzyl Alcohol Metabolite), periplasmatic
   Gemfibrozil M2 (Benzyl Alcohol Metabolite) [cytosol] → Gemfibrozil M2 (Benzyl Alcohol Metabolite) [periplasm]

613. Gemfibrozil M2 (Benzyl Alcohol Metabolite) diffusion extracellular to periplasm
   Gemfibrozil M2 (Benzyl Alcohol Metabolite) [extracellular space] ⇌ Gemfibrozil M2 (Benzyl Alcohol Metabolite) [periplasm]

614. M1 Glucuronide diffusion extracellular to periplasm
   M1 Glucuronide [extracellular space] ⇌ M1 Glucuronide [periplasm]

615. Glucuronate transport in via proton symport M1 Glucuronide, periplasmatic
   M1 Glucuronide [periplasm] + H+ [periplasm] → M1 Glucuronide [cytosol] + H+ [cytosol]

616. beta-glucuronidase reaction product export Gemfibrozil M1 (4-Ring Hydroxylated Metabolite), periplasmatic
   Gemfibrozil M1 (4-Ring Hydroxylated Metabolite) [cytosol] → Gemfibrozil M1 (4-Ring Hydroxylated Metabolite) [periplasm]

617. Gemfibrozil M1 (4-Ring Hydroxylated Metabolite) diffusion extracellular to periplasm
   Gemfibrozil M1 (4-Ring Hydroxylated Metabolite) [extracellular space] ⇌ Gemfibrozil M1 (4-Ring Hydroxylated Metabolite) [periplasm]

618. beta-glucuronidase reaction product export Gemfibrozil, periplasmatic
   Gemfibrozil [cytosol] → Gemfibrozil [periplasm]

619. Gemfibrozil diffusion extracellular to periplasm
   Gemfibrozil [extracellular space] ⇌ Gemfibrozil [periplasm]

620. Guanosine diffusion extracellular to periplasm
   Guanosine [extracellular space] ⇌ Guanosine [periplasm]

621. Guanosine Transport in via Proton Symport Reversible, periplasmatic
   Guanosine [periplasm] + H+ [periplasm] ⇌ Guanosine [cytosol] + H+ [cytosol]

622. glucuronide-thiomethyl-acetaminophen conjugate diffusion extracellular to periplasm
   glucuronide-thiomethyl-acetaminophen conjugate [extracellular space] ⇌ glucuronide-thiomethyl-acetaminophen conjugate [periplasm]

623. Glucuronate transport in via proton symport glucuronide-thiomethyl-acetaminophen conjugate, periplasmatic
   glucuronide-thiomethyl-acetaminophen conjugate [periplasm] + H+ [periplasm] → glucuronide-thiomethyl-acetaminophen conjugate [cytosol] + H+ [cytosol]

624. Water diffusion extracellular to periplasm
   H2O [extracellular space] ⇌ H2O [periplasm]

625. H2O Transport via Diffusion, periplasmatic
   H2O [periplasm] ⇌ H2O [cytosol]

626. hydrogen transport, periplasmatic
   Hydrogen [cytosol] ⇌ Hydrogen [periplasm]

627. Hydrogen diffusion extracellular to periplasm
   Hydrogen [extracellular space] ⇌ Hydrogen [periplasm]

628. Hexadecanoate (n-C16:0) diffusion extracellular to periplasm
   Hexadecanoate (n-C16:0) [extracellular space] ⇌ Hexadecanoate (n-C16:0) [periplasm]

629. Hexadecanoate transport via proton symport, periplasmatic
   H+ [periplasm] + Hexadecanoate (n-C16:0) [periplasm] → H+ [cytosol] + Hexadecanoate (n-C16:0) [cytosol]

630. hexanesulfonate diffusion extracellular to periplasm
   hexanesulfonate [extracellular space] ⇌ hexanesulfonate [periplasm]

631. hexanesulfonate transport via ABC system, periplasmatic
   ATP [cytosol] + H2O [cytosol] + hexanesulfonate [periplasm] → ADP [cytosol] + H+ [cytosol] + hexanesulfonate [cytosol] + phosphate [cytosol]

632. Mercury (Hg+2) ABC transporter, periplasmatic
   ATP [cytosol] + H2O [cytosol] + Hg2+ [cytosol] → ADP [cytosol] + H+ [cytosol] + Hg2+ [periplasm] + phosphate [cytosol]

633. Hg2+ diffusion extracellular to periplasm
   Hg2+ [extracellular space] ⇌ Hg2+ [periplasm]

634. L-histidine diffusion extracellular to periplasm
   L-histidine [extracellular space] ⇌ L-histidine [periplasm]

635. Transport of L-Histidine by Y+ Transporter, periplasmatic
   L-histidine [cytosol] ⇌ L-histidine [periplasm]

636. L-histidine transport via ABC system, periplasmatic, EC 3.6.3.21
   ATP [cytosol] + H2O [cytosol] + L-histidine [periplasm] → ADP [cytosol] + H+ [cytosol] + L-histidine [cytosol] + phosphate [cytosol]

637. L histidine transport in via proton symport, periplasmatic
   H+ [periplasm] + L-histidine [periplasm] → H+ [cytosol] + L-histidine [cytosol]

638. Hesperetin 3,7-Diglucuronide diffusion extracellular to periplasm
   Hesperetin 3,7-Diglucuronide [extracellular space] ⇌ Hesperetin 3,7-Diglucuronide [periplasm]

639. Glucuronate transport in via proton symport Hesperetin 3 7-Diglucuronide, periplasmatic
   H+ [periplasm] + Hesperetin 3,7-Diglucuronide [periplasm] → H+ [cytosol] + Hesperetin 3,7-Diglucuronide [cytosol]

640. Hesperetin 3-O-Glucuronide 7-Sulfate diffusion extracellular to periplasm
   Hesperetin 3-O-Glucuronide 7-Sulfate [extracellular space] ⇌ Hesperetin 3-O-Glucuronide 7-Sulfate [periplasm]

641. Glucuronate transport in via proton symport Hesperetin 3-O-Glucuronide 7-Sulfate, periplasmatic
   H+ [periplasm] + Hesperetin 3-O-Glucuronide 7-Sulfate [periplasm] → H+ [cytosol] + Hesperetin 3-O-Glucuronide 7-Sulfate [cytosol]

642. Hesperetin 3-O-Glucuronide (Aglycone Of Hesperidin) diffusion extracellular to periplasm
   Hesperetin 3-O-Glucuronide (Aglycone Of Hesperidin) [extracellular space] ⇌ Hesperetin 3-O-Glucuronide (Aglycone Of Hesperidin) [periplasm]

643. Glucuronate transport in via proton symport Hesperetin 3-O-Glucuronide (Aglycone Of Hesperidin), periplasmatic
   H+ [periplasm] + Hesperetin 3-O-Glucuronide (Aglycone Of Hesperidin) [periplasm] → H+ [cytosol] + Hesperetin 3-O-Glucuronide (Aglycone Of Hesperidin) [cytosol]

644. beta-glucuronidase reaction product export Hesperetin 3-O-Glucuronide (Aglycone Of Hesperidin), periplasmatic
   Hesperetin 3-O-Glucuronide (Aglycone Of Hesperidin) [cytosol] → Hesperetin 3-O-Glucuronide (Aglycone Of Hesperidin) [periplasm]

645. beta-glucuronidase reaction product export Hesperetin 3-O-Sulfate, periplasmatic
   Hesperetin 3-O-Sulfate [cytosol] → Hesperetin 3-O-Sulfate [periplasm]

646. Hesperetin 3-O-Sulfate diffusion extracellular to periplasm
   Hesperetin 3-O-Sulfate [extracellular space] ⇌ Hesperetin 3-O-Sulfate [periplasm]

647. Hesperetin 7-O-Glucuronide 3-Sulfate diffusion extracellular to periplasm
   Hesperetin 7-O-Glucuronide 3-Sulfate [extracellular space] ⇌ Hesperetin 7-O-Glucuronide 3-Sulfate [periplasm]

648. Glucuronate transport in via proton symport Hesperetin 7-O-Glucuronide 3-Sulfate, periplasmatic
   H+ [periplasm] + Hesperetin 7-O-Glucuronide 3-Sulfate [periplasm] → H+ [cytosol] + Hesperetin 7-O-Glucuronide 3-Sulfate [cytosol]

649. Hesperetin 7-O-Glucuronide (Aglycone Of Hesperidin) diffusion extracellular to periplasm
   Hesperetin 7-O-Glucuronide (Aglycone Of Hesperidin) [extracellular space] ⇌ Hesperetin 7-O-Glucuronide (Aglycone Of Hesperidin) [periplasm]

650. Glucuronate transport in via proton symport Hesperetin 7-O-Glucuronide (Aglycone Of Hesperidin), periplasmatic
   H+ [periplasm] + Hesperetin 7-O-Glucuronide (Aglycone Of Hesperidin) [periplasm] → H+ [cytosol] + Hesperetin 7-O-Glucuronide (Aglycone Of Hesperidin) [cytosol]

651. beta-glucuronidase reaction product export Hesperetin 7-O-Glucuronide (Aglycone Of Hesperidin), periplasmatic
   Hesperetin 7-O-Glucuronide (Aglycone Of Hesperidin) [cytosol] → Hesperetin 7-O-Glucuronide (Aglycone Of Hesperidin) [periplasm]

652. beta-glucuronidase reaction product export Hesperetin 7-O-Sulfate, periplasmatic
   Hesperetin 7-O-Sulfate [cytosol] → Hesperetin 7-O-Sulfate [periplasm]

653. Hesperetin 7-O-Sulfate diffusion extracellular to periplasm
   Hesperetin 7-O-Sulfate [extracellular space] ⇌ Hesperetin 7-O-Sulfate [periplasm]

654. beta-glucuronidase reaction product export Hesperetin, periplasmatic
   Hesperetin [cytosol] → Hesperetin [periplasm]

655. Hesperetin diffusion extracellular to periplasm
   Hesperetin [extracellular space] ⇌ Hesperetin [periplasm]

656. Hypoxanthine diffusion extracellular to periplasm
   Hypoxanthine [extracellular space] ⇌ Hypoxanthine [periplasm]

657. Hypoxanthine transport irreversible, periplasmatic
   Hypoxanthine [periplasm] → Hypoxanthine [cytosol]

658. proton diffusion extracellular to periplasm
   H+ [extracellular space] ⇌ H+ [periplasm]

659. ibuprofen acyl glucuronide diffusion extracellular to periplasm
   ibuprofen acyl glucuronide [extracellular space] ⇌ ibuprofen acyl glucuronide [periplasm]

660. Glucuronate transport in via proton symport ibuprofen acyl glucuronide, periplasmatic
   H+ [periplasm] + ibuprofen acyl glucuronide [periplasm] → H+ [cytosol] + ibuprofen acyl glucuronide [cytosol]

661. beta-glucuronidase reaction product export ibuprofen-S, periplasmatic
   ibuprofen-S [cytosol] → ibuprofen-S [periplasm]

662. ibuprofen-S diffusion extracellular to periplasm
   ibuprofen-S [extracellular space] ⇌ ibuprofen-S [periplasm]

663. L-Idonate diffusion extracellular to periplasm
   L-Idonate [extracellular space] ⇌ L-Idonate [periplasm]

664. L-idonate transport via proton symport, reversible, periplasmatic, EC 3.6.3
   H+ [periplasm] + L-Idonate [periplasm] ⇌ H+ [cytosol] + L-Idonate [cytosol]

665. L-isoleucine diffusion extracellular to periplasm
   L-isoleucine [extracellular space] ⇌ L-isoleucine [periplasm]

666. L-isoleucine transport via ABC system, periplasmatic
   ATP [cytosol] + H2O [cytosol] + L-isoleucine [periplasm] → ADP [cytosol] + H+ [cytosol] + L-isoleucine [cytosol] + phosphate [cytosol]

667. L-isoleucine reversible transport via proton symport, periplasmatic
   H+ [periplasm] + L-isoleucine [periplasm] ⇌ H+ [cytosol] + L-isoleucine [cytosol]

668. Indomethacin Glucuronide diffusion extracellular to periplasm
   Indomethacin Glucuronide [extracellular space] ⇌ Indomethacin Glucuronide [periplasm]

669. Glucuronate transport in via proton symport Indomethacin Glucuronide, periplasmatic
   H+ [periplasm] + Indomethacin Glucuronide [periplasm] → H+ [cytosol] + Indomethacin Glucuronide [cytosol]

670. beta-glucuronidase reaction product export Indomethacin, periplasmatic
   Indomethacin [cytosol] → Indomethacin [periplasm]

671. Indomethacin diffusion extracellular to periplasm
   Indomethacin [extracellular space] ⇌ Indomethacin [periplasm]

672. indole-3-acetate diffusion extracellular to periplasm
   indole-3-acetate [extracellular space] ⇌ indole-3-acetate [periplasm]

673. Indole-3-acetate transport in via proton symport reversible, periplasmatic
   H+ [periplasm] + indole-3-acetate [periplasm] ⇌ H+ [cytosol] + indole-3-acetate [cytosol]

674. Indole diffusion extracellular to periplasm
   Indole [extracellular space] ⇌ Indole [periplasm]

675. Indole transport via proton symport, reversible, periplasmatic
   H+ [periplasm] + Indole [periplasm] ⇌ H+ [cytosol] + Indole [cytosol]

676. Inosine diffusion extracellular to periplasm
   Inosine [extracellular space] ⇌ Inosine [periplasm]

677. Inosine Transport in via Proton Symport, Reversible, periplasmatic
   H+ [periplasm] + Inosine [periplasm] ⇌ H+ [cytosol] + Inosine [cytosol]

678. Indanyl Glucuronide M1 diffusion extracellular to periplasm
   Indanyl Glucuronide M1 [extracellular space] ⇌ Indanyl Glucuronide M1 [periplasm]

679. Glucuronate transport in via proton symport Indanyl Glucuronide M1, periplasmatic
   H+ [periplasm] + Indanyl Glucuronide M1 [periplasm] → H+ [cytosol] + Indanyl Glucuronide M1 [cytosol]

680. beta-glucuronidase reaction product export Indinavir, periplasmatic
   Indinavir [cytosol] → Indinavir [periplasm]

681. Indinavir diffusion extracellular to periplasm
   Indinavir [extracellular space] ⇌ Indinavir [periplasm]

682. Isethionic acid diffusion extracellular to periplasm
   Isethionic acid [extracellular space] ⇌ Isethionic acid [periplasm]

683. isethionate transport via ABC system, periplasmatic
   ATP [cytosol] + H2O [cytosol] + Isethionic acid [periplasm] → ADP [cytosol] + H+ [cytosol] + Isethionic acid [cytosol] + phosphate [cytosol]

684. Isoniazid diffusion extracellular to periplasm
   Isoniazid [extracellular space] ⇌ Isoniazid [periplasm]

685. Isoniazid permease, periplasmatic
   Isoniazid [periplasm] ⇌ Isoniazid [cytosol]

686. Isosorbide 5-Mononitrate 2-Beta-D-Glucuronide diffusion extracellular to periplasm
   Isosorbide 5-Mononitrate 2-Beta-D-Glucuronide [extracellular space] ⇌ Isosorbide 5-Mononitrate 2-Beta-D-Glucuronide [periplasm]